One subsystem of Klebsiella_pneumoniae_MGH_78578_SEED_model (yw595/SEED), a genome-scale metabolic model of Klebsiella pneumoniae subsp. pneumoniae MGH 78578: 3 reactions and 5 genes.

1. D-Galactonate hydro-lyase, EC 4.2.1.6
   D-Galactonate -> H2O + 2-Dehydro-3-deoxy-D-galactonate  (cytosol)
   Genes: peg.4136

2. ATP:2-dehydro-3-deoxy-galactonokinase, EC 2.7.1.178, 2.7.1.58
   ATP + 2-Dehydro-3-deoxy-D-galactonate <-> ADP + 2-Dehydro-3-deoxy-D-galactonate 6-phosphate  (cytosol)
   Genes: (peg.4138) or (peg.4810)

3. 2-Dehydro-3-deoxy-D-galactonate-6-phosphate, EC 4.1.2.21, 4.1.2.55
   2-Dehydro-3-deoxy-D-galactonate 6-phosphate <-> Pyruvate + Glyceraldehyde3-phosphate  (cytosol)
   Genes: (peg.4137) or (peg.4811)

Subsystem: D-galactonate catabolism